A KEGG organism pathway
Organism: Cellulomonas dongxiuzhuiae (Prokaryotes > Bacteria > Actinomycetota > Cellulomonas)
Genes are placed on KEGG's reference pathway by orthology. The organism may not use every step.
Only part of this genome's gene assignments is listed here.

Reactions
  Catechol => 2-Hydroxymuconate semialdehyde. Catechol + Oxygen <=> 2-Hydroxymuconate semialdehyde (R00816, EC 1.13.11.2). Catalysed by catechol 2,3-dioxygenase: KKR89_16115.
  Acetaldehyde => Acetyl-CoA. Acetaldehyde + CoA + NAD+ <=> Acetyl-CoA + NADH + H+ (R00228, EC 1.2.1.10). Catalysed by acetaldehyde dehydrogenase / alcohol dehydrogenase: adhE (KKR89_05115).
  4-Methylcatechol => 2-Hydroxy-5-methyl-cis,cis-muconic semialdehyde. 4-Methylcatechol + Oxygen <=> 2-Hydroxy-5-methyl-cis,cis-muconic semialdehyde (R05295, EC 1.13.11.2). Catalysed by catechol 2,3-dioxygenase: KKR89_16115.
  trans-Cinnamate => cis-3-(3-Carboxyethenyl)-3,5-cyclohexadiene-1,2-diol. trans-Cinnamate + Oxygen + NADH + H+ <=> cis-3-(3-Carboxyethenyl)-3,5-cyclohexadiene-1,2-diol + NAD+ (R06783, EC 1.14.12.19). Catalysed by 3-phenylpropionate/trans-cinnamate dioxygenase ferredoxin reductase component: KKR89_12585; 3-phenylpropionate/trans-cinnamate dioxygenase ferredoxin component: KKR89_08160.
  2,3-Dihydroxytoluene => 2-Hydroxy-6-keto-2,4-heptadienoate. 2,3-Dihydroxytoluene + Oxygen <=> 2-Hydroxy-6-keto-2,4-heptadienoate (R04089, EC 1.13.11.2). Catalysed by catechol 2,3-dioxygenase: KKR89_16115.
  3-Vinylcatechol => 2-Hydroxy-6-oxoocta-2,4,7-trienoate. 3-Vinylcatechol + Oxygen <=> 2-Hydroxy-6-oxoocta-2,4,7-trienoate (R05404, EC 1.13.11.2). Catalysed by catechol 2,3-dioxygenase: KKR89_16115.
  Phenylpropanoate => cis-3-(Carboxy-ethyl)-3,5-cyclo-hexadiene-1,2-diol. Phenylpropanoate + Oxygen + NADH + H+ <=> cis-3-(Carboxy-ethyl)-3,5-cyclo-hexadiene-1,2-diol + NAD+ (R06782, EC 1.14.12.19). Catalysed by 3-phenylpropionate/trans-cinnamate dioxygenase ferredoxin reductase component: KKR89_12585; 3-phenylpropionate/trans-cinnamate dioxygenase ferredoxin component: KKR89_08160.
  1-Hydroxymethylnaphthalene => 1-Naphthaldehyde. 1-Hydroxymethylnaphthalene + NAD+ <=> 1-Naphthaldehyde + NADH + H+ (R06917, EC 1.1.1.1). Catalysed by acetaldehyde dehydrogenase / alcohol dehydrogenase: adhE.
  (2-Naphthyl)methanol => 2-Naphthaldehyde. (2-Naphthyl)methanol + NAD+ <=> 2-Naphthaldehyde + NADH + H+ (R06927, EC 1.1.1.1). Catalysed by acetaldehyde dehydrogenase / alcohol dehydrogenase: adhE.

Name of this pathway: Degradation of aromatic compounds - Cellulomonas dongxiuzhuiae
KEGG pathway cdon01220
Class: Pathway map
